One subsystem of workspaceWorkingMsiModel25Aug (franciscozorrilla/Chalmers-iGEM2018), a genome-scale metabolic model of an organism or community that the file does not name: 7 reactions.

reaction | equation | compartment | EC | gene rule | PMID
HMR_5259 | m01308c + 304 m01371c + 304 m02040c => 304 m01285c + 63 m01307c + 27 m01365c + 17 m01369c + 36 m01370c + 35 m01628c + 62 m01974c + 20 m01975c + 13 m01986c + 16 m02125c + 9 m02184c + 64 m02360c + 60 m02426c + 7 m02471c + 35 m02724c + 304 m02751c + 24 m02770c + 28 m02896c + 29 m02993c + 2 m03089c + 19 m03101c + 43 m03135c | several | - | - | -
HMR_5282 | m01359l + 158 m01371c + 158 m02040c => 158 m01285c + 39 m01307c + 34 m01365c + m01369c + 11 m01370c + 2 m01628c + 40 m01974c + 32 m01975c + 18 m01986c + 2 m02125c + 2 m02184c + 41 m02360c + 13 m02426c + 8 m02471c + 4 m02724c + 158 m02751c + 8 m02770c + 14 m02896c + 12 m02993c + 8 m03089c + 4 m03101c + 24 m03135c | several | - | - | -
HMR_5284 | m01350c + 133 m01371c + 133 m02040c => 133 m01285c + 23 m01307c + 17 m01365c + 5 m01369c + 16 m01370c + 30 m01974c + 19 m01975c + 11 m01986c + 6 m02125c + 41 m02360c + 22 m02426c + 4 m02471c + 8 m02724c + 133 m02751c + 10 m02770c + 16 m02896c + 12 m02993c + 5 m03089c + 7 m03101c + 15 m03135c | several | - | - | -
HMR_5285 | 142 m01371c + 142 m02040c + m02935c => 142 m01285c + 21 m01307c + 20 m01365c + 11 m01369c + 10 m01370c + 5 m01628c + 22 m01974c + 17 m01975c + 21 m01986c + 6 m02125c + 10 m02184c + 31 m02360c + 19 m02426c + 12 m02471c + 6 m02724c + 142 m02751c + 12 m02770c + 20 m02896c + 12 m02993c + 5 m03089c + 4 m03101c + 21 m03135c | several | - | - | -
HMR_5286 | 96 m01371c + m02012c + 96 m02040c => 96 m01285c + 10 m01307c + 4 m01365c + 3 m01369c + 9 m01370c + 8 m01628c + 11 m01974c + 4 m01975c + 13 m01986c + 3 m02125c + 12 m02184c + 28 m02360c + 11 m02426c + 4 m02471c + 5 m02724c + 96 m02751c + 19 m02770c + 20 m02896c + 10 m02993c + 3 m03089c + 4 m03101c + 12 m03135c | several | - | - | -
HMR_5287 | m01358c + 162 m01371c + 162 m02040c => 162 m01285c + 38 m01307c + 23 m01365c + 5 m01369c + 14 m01370c + 6 m01628c + 15 m01974c + 7 m01975c + 28 m01986c + 10 m02125c + 6 m02184c + 37 m02360c + 14 m02426c + 14 m02471c + 10 m02724c + 162 m02751c + 26 m02770c + 25 m02896c + 10 m02993c + 3 m03089c + 14 m03101c + 20 m03135c | several | - | - | -
HMR_5288 | 175 m01371c + m01996c + 175 m02040c => 175 m01285c + 22 m01307c + 12 m01365c + 12 m01369c + 26 m01370c + 6 m01628c + 15 m01974c + 14 m01975c + 18 m01986c + 9 m02125c + 12 m02184c + 39 m02360c + 18 m02426c + 8 m02471c + 20 m02724c + 175 m02751c + 15 m02770c + 31 m02896c + 25 m02993c + 7 m03089c + 13 m03101c + 28 m03135c | several | 4.2.1.134 | - | -

Subsystem: Protein degradation